Atrazine degradation in Limosilactobacillus reuteri
Subsystem of Lactobacillus reuteri strain 609l (Tjmoutinho/Lactobacillus), a genome-scale metabolic model of Limosilactobacillus reuteri. It holds 4 reactions and 3 genes.
The model file names no subsystems; reactions are grouped by the subsystem or pathway that their identifiers have in BiGG, VMH, KEGG or MetaCyc, so a group may be only a fragment of its pathway.

1. rxn04779, EC 3.5.4.-
   H2O + H+ + Cyromazine <-> NH3 + N-Cyclopropylammeline  (cytosol)
   Genes: 1598_._317_._peg_._326

2. rxn04780, EC 3.5.4.-
   H2O + H+ + N-Cyclopropylammeline <-> NH3 + N-Cyclopropylammelide  (cytosol)
   Genes: 1598_._317_._peg_._326

3. rxn04781, EC 3.5.4.-
   H2O + H+ + N-Cyclopropylammelide <-> Cyanuric acid + Cyclopropylamine  (cytosol)
   Genes: 1598_._317_._peg_._326

4. biuret amidohydrolase, EC 3.5.1.84
   H2O + Biuret <-> NH3 + Allophanate  (cytosol)
   Genes: 1598_._317_._peg_._1403 or 1598_._317_._peg_._312